KBase model GCF_000011245.1: Alanine, aspartate and glutamate metabolism
Organism: Oceanobacillus iheyensis HTE831
11 reactions and 14 genes.
The model file names no subsystems; reactions are grouped by the subsystem or pathway that their identifiers have in BiGG, VMH, KEGG or MetaCyc, so a group may be only a fragment of its pathway.

- 2 H2O + NAD + 1-Pyrroline-5-carboxylate <-> NADH + L-Glutamate + H+ in the cytosol. (S)-1-pyrroline-5-carboxylate:NAD+ oxidoreductase (EC 1.5.1.12), encoded by OB_RS07060.
- L-Glutamine + D-fructose-6-phosphate <-> L-Glutamate + D-Glucosamine phosphate in the cytosol. L-glutamine:D-fructose-6-phosphate isomerase (deaminating) (EC 2.6.1.16), encoded by OB_RS01405.
- H2O + NAD + L-Glutamate <-> NADH + NH3 + 2-Oxoglutarate + H+ in the cytosol. L-Glutamate:NAD+ oxidoreductase (deaminating) (EC 1.4.1.2, 1.4.1.3, 1.4.1.4), encoded by OB_RS09320.
- 2-Oxoglutarate + L-Aspartate <-> L-Glutamate + Oxaloacetate in the cytosol. L-Aspartate:2-oxoglutarate aminotransferase (EC 2.6.1.1), encoded by OB_RS09065.
- ATP + NH3 + L-Glutamate -> ADP + Phosphate + L-Glutamine + H+ in the cytosol. L-Glutamate:ammonia ligase (ADP-forming) (EC 6.3.1.2), encoded by OB_RS08545.
- H2O + L-Glutamine -> NH3 + L-Glutamate in the cytosol. L-Glutamine amidohydrolase (EC 3.5.1.2, 3.5.1.38, 6.3.5.4), encoded by OB_RS04635.
- NADP + 2 L-Glutamate <-> NADPH + 2-Oxoglutarate + L-Glutamine + H+ in the cytosol. L-Glutamate:NADP+ oxidoreductase (transaminating) (EC 1.4.1.13), encoded by OB_RS15800 and OB_RS04705 and OB_RS15795.
- H2O + NAD + L-Alanine <-> NADH + NH3 + Pyruvate + H+ in the cytosol. L-Alanine:NAD+ oxidoreductase (deaminating) (EC 1.4.1.1), encoded by OB_RS11250 and OB_RS16435.
- H2O + L-Asparagine <-> NH3 + L-Aspartate in the cytosol. L-Asparagine amidohydrolase (EC 3.5.1.1, 3.5.1.38), encoded by OB_RS09310.
- ATP + L-Aspartate + Citrulline <-> PPi + AMP + 2 H+ + L-Argininosuccinate in the cytosol. L-Citrulline:L-aspartate ligase (AMP-forming) (EC 6.3.4.5), encoded by OB_RS15950.
- L-Argininosuccinate <-> L-Arginine + Fumarate in the cytosol. 2-(Nomega-L-arginino)succinate arginine-lyase (fumarate-forming) (EC 4.3.2.1), encoded by OB_RS15945.